N-glycan synthesis in Homo sapiens
Subsystem of Recon4_BRCA (SysBioChalmers/EnzymeConstrained_humanModels), a genome-scale metabolic model of Homo sapiens. It holds 38 reactions and 17 genes.

1. GDPmannose:Chitobiosyldiphosphodolichol Beta-D-Mannosyltransferase (Liver), EC 2.4.1.142
   GDP-mannose + 0.1 N,N-chitobiosyldiphosphodolichol → 0.1 beta-D-mannosyldiacetylchitobiosyldiphosphodolichol + GDP + H+  (cytosol)
   Genes: ALG1

2. Glycolipid 1, 3-Alpha-D-Mannosyltransferase (Liver), EC 2.4.1.132
   0.1 beta-D-mannosyldiacetylchitobiosyldiphosphodolichol + GDP-mannose → 0.1 alpha-D-mannosyl-beta-D-mannosyl-diacetylchitobiosyldiphosphodolichol + GDP + H+  (cytosol)
   Genes: ALG2

3. Dolichyl-Phosphate-Glucose-Glycolipid Alpha-Glucosyltransferase (Liver), EC 2.7.1.108
   0.1 dolichyl-D-glucosyl-phosphate + 0.1 G10598 → 0.1 dolichyl-phosphate + 0.1 G10599 + H+  (endoplasmic reticulum)
   Genes: ALG6

4. Dolichyl-Phosphate-Glucose-Glycolipid Alpha-Glucosyltransferase (Liver)
   0.1 dolichyl-phosphate + H2O → 0.1 dolichol + Pi  (endoplasmic reticulum)
   Genes: ALG10

5. Dolichol Diffusion, Human (Liver), EC 3.6.1.43
   0.1 dolichol [endoplasmic reticulum] ⇌ 0.1 dolichol [cytosol]

6. Dolichyl-Phosphate-Glucose-Glycolipid Alpha-Glucosyltransferase (Liver)
   0.1 dolichyl-D-glucosyl-phosphate + 0.1 G10599 → 0.1 (Glc)3 (GlcNAc)2 (Man)9 (PP-Dol)1 + 0.1 dolichyl-phosphate + H+  (endoplasmic reticulum)
   Genes: ALG8

7. Dolichyl-Diphosphooligosaccharide:Protein-L-Asparagine Oligopolysaccharidotransferase (Liver), EC 2.4.1.119
   0.1 (Glc)3 (GlcNAc)2 (Man)9 (PP-Dol)1 + [protein]-L-asparagine → (alpha-D-Glucosyl)3-(alpha-D-mannosyl)8-beta-D-mannosyl-diacetylchitobiosyl-L-asparagine (protein) + 0.1 dolichyl-diphosphate + H+  (endoplasmic reticulum)
   Genes: RPN2 or DAD1 or RPN1 or DDOST

8. Dolichyl-Diphosphate Phosphohydrolase, Human (Liver), EC 3.6.1.43
   0.1 dolichyl-diphosphate + H2O → 0.1 dolichyl-phosphate + H+ + Pi  (endoplasmic reticulum)
   Genes: DOLPP1
   Evidence: PMID 12137737

9. Dolichol-Phosphate Phosphohydrolase, Human (Liver), EC 3.1.3.51
   0.1 dolichyl-phosphate-D-mannose + 0.1 G00006 → 0.1 dolichyl-phosphate + H+ + 0.1 (Alpha-D-Mannosyl)5-Beta-D-Mannosyl-Diacetylchitobiosyldiphosphodolichol, Human Liver Homolog  (endoplasmic reticulum)
   Evidence: PMID 11425794

10. Dolichyl-Phosphate D-Mannosyltransferase (Liver), EC 2.4.1.83
   0.1 dolichyl-phosphate-D-mannose + 0.1 (Alpha-D-Mannosyl)5-Beta-D-Mannosyl-Diacetylchitobiosyldiphosphodolichol, Human Liver Homolog → 0.1 dolichyl-phosphate + H+ + 0.1 (Alpha-D-Mannosyl)6-Beta-D-Mannosyl-Diacetylchitobiosyldiphosphodolichol, Human Liver Homolog  (endoplasmic reticulum)
   Genes: DPM1 or DPM2 or DPM3
   Evidence: PMID 11420690

11. Dolichyl-Phosphate-Mannose-Glycolipid Alpha-Mannosyltransferase (Liver), EC 2.4.1.130
   0.1 dolichyl-phosphate-D-mannose + 0.1 (Alpha-D-Mannosyl)6-Beta-D-Mannosyl-Diacetylchitobiosyldiphosphodolichol, Human Liver Homolog → 0.1 dolichyl-phosphate + H+ + 0.1 (Alpha-D-Mannosyl)7-Beta-D-Mannosyl-Diacetylchitobiosyldiphosphodolichol, Human Liver Homolog  (endoplasmic reticulum)
   Genes: ALG3

12. Dolichyl-Phosphate-Mannose-Glycolipid Alpha-Mannosyltransferase (Liver), EC 2.4.1.130
   0.1 dolichyl-phosphate + GDP-mannose → 0.1 dolichyl-phosphate-D-mannose + GDP  (cytosol)
   Genes: ALG12

13. UDP-GlcNac:Dolichol-Phosphate GlcNac Phosphotransferase (Liver), EC 2.7.8.15
   0.1 dolichyl-phosphate + UDP-N-acetylglucosamine → 0.1 N-acetyl-D-glucosaminyldiphosphodolichol + UMP  (cytosol)
   Genes: DPAGT1

14. UDPglucose:Dolichyl-Phosphate Beta-D-Glucosyltransferase (Liver), EC 2.4.1.117
   0.1 dolichyl-phosphate + UDP-glucose → UDP + 0.1 dolichyl-D-glucosyl-phosphate  (cytosol)
   Genes: ALG5
   Evidence: PMID 8280060

15. GDPmannose:Chitobiosyldiphosphodolichol Beta-D-Mannosyltransferase (Uterus), EC 2.4.1.142
   GDP-mannose + 0.1 N,N-Diacetylchitobiosyldiphosphodolichol, Human Uterine Homolog → GDP + H+ + 0.1 Beta-D-Mannosyldiacetylchitobiosyldiphosphodolichol, Human Uterine Homolog  (cytosol)
   Genes: ALG1

16. Glycolipid 1, 3-Alpha-D-Mannosyltransferase (Uterus), EC 2.4.1.132
   GDP-mannose + 0.1 Beta-D-Mannosyldiacetylchitobiosyldiphosphodolichol, Human Uterine Homolog → GDP + H+ + 0.1 Alpha-D-Mannosyl-Beta-D-Mannosyl-Diacylchitobiosyldiphosphodolichol, Human Uterine Homolog  (cytosol)
   Genes: ALG2

17. Glycolipid 1, 6-Alpha-D-Mannosyltransferase (Uterus), EC 2.4.1.38
   GDP-mannose + 0.1 Alpha-D-Mannosyl-Beta-D-Mannosyl-Diacylchitobiosyldiphosphodolichol, Human Uterine Homolog → GDP + H+ + 0.1 (Alpha-D-Mannosyl)2-Beta-D-Mannosyl-Diacetylchitobiosyldiphosphodolichol, Human Uterine Homolog  (cytosol)

18. Glycolipid 1, 2-Alpha-D-Mannosyltransferase (Uterus), EC 2.4.1.131
   GDP-mannose + 0.1 (Alpha-D-Mannosyl)2-Beta-D-Mannosyl-Diacetylchitobiosyldiphosphodolichol, Human Uterine Homolog → GDP + H+ + 0.1 (Alpha-D-Mannosyl)3-Beta-D-Mannosyl-Diacetylchitodiphosphodolichol, Human Uterine Homolog  (cytosol)

19. Glycolipid 1, 2-Alpha-D-Mannosyltransferase (Uterus), EC 2.4.1.131
   GDP-mannose + 0.1 (Alpha-D-Mannosyl)3-Beta-D-Mannosyl-Diacetylchitodiphosphodolichol, Human Uterine Homolog → GDP + H+ + 0.1 (Alpha-D-Mannosyl)4-Beta-D-Mannosyl-Diacetylchitobiosyldiphosphodolichol, Human Uterine Homolog  (cytosol)

20. Transport of (Alpha-D-Mannosyl)4-Beta-D-Mannosyl-Diacetylchitobiosyldiphosphodolichol Flippase
   (Alpha-D-Mannosyl)4-Beta-D-Mannosyl-Diacetylchitobiosyldiphosphodolichol, Human Uterine Homolog [cytosol] → (Alpha-D-Mannosyl)4-Beta-D-Mannosyl-Diacetylchitobiosyldiphosphodolichol, Human Uterine Homolog [endoplasmic reticulum]

21. Dolichol-Phosphate Phosphohydrolase, Human (Uterus), EC 3.1.3.51
   0.1 Dolichyl Phosphate D-Mannose, Human Uterine Homolog + 0.1 (Alpha-D-Mannosyl)4-Beta-D-Mannosyl-Diacetylchitobiosyldiphosphodolichol, Human Uterine Homolog → H+ + 0.1 Dolichyl Phosphate + 0.1 (Alpha-D-Mannosyl)5-Beta-D-Mannosyl-Diacetylchitobiosyldiphosphodolichol, Human Uterine Homolog  (endoplasmic reticulum)
   Evidence: PMID 11425794

22. Dolichyl-Phosphate-Glucose-Glycolipid Alpha-Glucosyltransferase (Uterus)
   H2O + 0.1 Dolichyl Phosphate → Pi + 0.1 Dolichol, Human Uterine Homolog  (endoplasmic reticulum)
   Genes: ALG10

23. Dolichol Diffusion, Human (Uterus), EC 3.6.1.43
   0.1 Dolichol, Human Uterine Homolog [endoplasmic reticulum] ⇌ 0.1 Dolichol, Human Uterine Homolog [cytosol]

24. Dolichol Kinase, Human (Uterus), EC 2.7.1.108
   CTP + 0.1 Dolichol, Human Uterine Homolog → CDP + H+ + 0.1 Dolichyl Phosphate  (cytosol)

25. Dolichyl-Phosphate-Mannose-Glycolipid Alpha-Mannosyltransferase (Uterus), EC 2.4.1.130
   GDP-mannose + 0.1 Dolichyl Phosphate → GDP + 0.1 Dolichyl Phosphate D-Mannose, Human Uterine Homolog  (cytosol)
   Genes: ALG12

26. Dolichol-Phosphate Mannose Flippase (Uterus), EC 3.1.4.48
   0.1 Dolichyl Phosphate D-Mannose, Human Uterine Homolog [cytosol] → 0.1 Dolichyl Phosphate D-Mannose, Human Uterine Homolog [endoplasmic reticulum]
   Evidence: PMID 12137737

27. Dolichyl-Phosphate D-Mannosyltransferase (Uterus), EC 2.4.1.83
   0.1 Dolichyl Phosphate D-Mannose, Human Uterine Homolog + 0.1 (Alpha-D-Mannosyl)5-Beta-D-Mannosyl-Diacetylchitobiosyldiphosphodolichol, Human Uterine Homolog → H+ + 0.1 Dolichyl Phosphate + 0.1 (Alpha-D-Mannosyl)6-Beta-D-Mannosyl-Diacetylchitobiosyldiphosphodolichol, Human Uterine Homolog  (endoplasmic reticulum)
   Genes: DPM1 or DPM2 or DPM3
   Evidence: PMID 11420690

28. Dolichyl-Phosphate-Mannose-Glycolipid Alpha-Mannosyltransferase (Uterus), EC 2.4.1.130
   0.1 Dolichyl Phosphate D-Mannose, Human Uterine Homolog + 0.1 (Alpha-D-Mannosyl)6-Beta-D-Mannosyl-Diacetylchitobiosyldiphosphodolichol, Human Uterine Homolog → H+ + 0.1 Dolichyl Phosphate + 0.1 (Alpha-D-Mannosyl)7-Beta-D-Mannosyl-Diacetylchitobiosyldiphosphodolichol, Human Uterine Homolog  (endoplasmic reticulum)
   Genes: ALG3

29. Dolichyl-Phosphate-Mannose-Glycolipid Alpha-Mannosyltransferase (Uterus), EC 2.4.1.130
   0.1 Dolichyl Phosphate D-Mannose, Human Uterine Homolog + 0.1 (Alpha-D-Mannosyl)7-Beta-D-Mannosyl-Diacetylchitobiosyldiphosphodolichol, Human Uterine Homolog → H+ + 0.1 Dolichyl Phosphate + 0.1 (Alpha-D-Mannosyl)8-Beta-D-Mannosyl-Diacetylchitobiosyldiphosphodolichol, Human Uterine Homolog  (endoplasmic reticulum)

30. Dolichol Phosphate Flippase (Uterus)
   0.1 Dolichyl Beta-D-Glucosyl Phosphate, Human Uterine Homolog + 0.1 (Alpha-D-Mannosyl)8-Beta-D-Mannosyl-Diacetylchitobiosyldiphosphodolichol, Human Uterine Homolog → H+ + 0.1 Dolichyl Phosphate + 0.1 Alpha-D-Glucosyl-(Alpha-D-Mannosyl)8-Beta-D-Mannosyl-Diacetylchitobiosyldiphosphodolichol, Human Uterine Homolog  (endoplasmic reticulum)
   Evidence: PMID 12137737

31. Dolichyl-Phosphate-Glucose-Glycolipid Alpha-Glucosyltransferase (Uterus), EC 2.7.1.108
   0.1 Dolichyl Beta-D-Glucosyl Phosphate, Human Uterine Homolog + 0.1 Alpha-D-Glucosyl-(Alpha-D-Mannosyl)8-Beta-D-Mannosyl-Diacetylchitobiosyldiphosphodolichol, Human Uterine Homolog → H+ + 0.1 Dolichyl Phosphate + 0.1 (Alpha-D-Glucosyl)2-(Alpha-D-Mannosyl)8-Beta-D-Mannosyl-Diacetylchitobiosyldiphosphodolichol, Human Uterine Homolog  (endoplasmic reticulum)
   Genes: ALG6
   Evidence: PMID 10359825

32. Dolichyl-Phosphate-Glucose-Glycolipid Alpha-Glucosyltransferase (Uterus)
   0.1 Dolichyl Beta-D-Glucosyl Phosphate, Human Uterine Homolog + 0.1 (Alpha-D-Glucosyl)2-(Alpha-D-Mannosyl)8-Beta-D-Mannosyl-Diacetylchitobiosyldiphosphodolichol, Human Uterine Homolog → H+ + 0.1 Dolichyl Phosphate + 0.1 (Alpha-D-Glucosyl)3-(Alpha-D-Mannosyl)8-Beta-D-Mannosyl-Diacetylchitobiosyldiphosphodolichol, Human Uterine Homolog  (endoplasmic reticulum)
   Genes: ALG8

33. Dolichyl-Diphosphooligosaccharide:Protein-L-Asparagine Oligopolysaccharidotransferase (Uterus), EC 2.4.1.119
   [protein]-L-asparagine + 0.1 (Alpha-D-Glucosyl)3-(Alpha-D-Mannosyl)8-Beta-D-Mannosyl-Diacetylchitobiosyldiphosphodolichol, Human Uterine Homolog → (alpha-D-Glucosyl)3-(alpha-D-mannosyl)8-beta-D-mannosyl-diacetylchitobiosyl-L-asparagine (protein) + H+ + 0.1 Dolichol Diphosphate, Human Uterine Homolog  (endoplasmic reticulum)
   Genes: RPN2 or DAD1 or RPN1 or DDOST
   Evidence: PMID 8413235, 9367678

34. Dolichyl-Diphosphate Phosphohydrolase, Human (Uterus), EC 3.6.1.43
   H2O + 0.1 Dolichol Diphosphate, Human Uterine Homolog → H+ + Pi + 0.1 Dolichyl Phosphate  (endoplasmic reticulum)
   Genes: DOLPP1
   Evidence: PMID 12137737

35. UDP-GlcNac:Dolichol-Phosphate GlcNac Phosphotransferase (Uterus), EC 2.7.8.15
   UDP-N-acetylglucosamine + 0.1 Dolichyl Phosphate → UMP + 0.1 N-Acetyl-D-Glucosaminyldiphosphodolichol, Human Uterine Homolog  (cytosol)
   Genes: DPAGT1

36. UDP-GlcNac:N-Acetyl-D-Glucosaminyl Diphosphodolichol N-Acetyl-D-Glucosaminyltransferase (Uterus), EC 2.4.1.141
   UDP-N-acetylglucosamine + 0.1 N-Acetyl-D-Glucosaminyldiphosphodolichol, Human Uterine Homolog → H+ + UDP + 0.1 N,N-Diacetylchitobiosyldiphosphodolichol, Human Uterine Homolog  (cytosol)

37. UDPglucose:Dolichyl-Phosphate Beta-D-Glucosyltransferase (Uterus), EC 2.4.1.117
   UDP-glucose + 0.1 Dolichyl Phosphate → UDP + 0.1 Dolichyl Beta-D-Glucosyl Phosphate, Human Uterine Homolog  (cytosol)
   Genes: ALG5
   Evidence: PMID 10359825, 8280060

38. Dolichyl Beta-D-Glucosyl Phosphate Flippase (Uterus)
   0.1 Dolichyl Beta-D-Glucosyl Phosphate, Human Uterine Homolog [cytosol] → 0.1 Dolichyl Beta-D-Glucosyl Phosphate, Human Uterine Homolog [endoplasmic reticulum]
   Evidence: PMID 12137737